ecModel_batch (SysBioChalmers/EnzymeConstrained_humanModels): Metabolism of xenobiotics by cytochrome P450 (part 1 of 2)
Organism: Homo sapiens
308 reactions and 30 genes.

- benzo[a]pyrene + H+ + NADPH + O2 -> pmet_HMR_6992 in the cytosol. (arm), encoded by CYP3A5 or CYP1B1.
- 2.1786e-05 prot_P20815 [extracellular] + pmet_HMR_6992 [cytosol] -> benzo[a]pyrene-9,10-oxide [cytosol] + H2O [cytosol] + NADP+ [cytosol]. (No1), encoded by CYP3A5.
- benzo[a]pyrene-9,10-oxide -> 9-hydroxybenzo[a]pyrene in the cytosol. HMR_6997, no gene assigned.
- 9-hydroxybenzo[a]pyrene + H+ + NADPH + O2 -> pmet_HMR_7000 in the cytosol. (arm), encoded by CYP3A5 or CYP1B1.
- 2.1786e-05 prot_P20815 [extracellular] + pmet_HMR_7000 [cytosol] -> 9-hydroxybenzo[a]pyrene-4,5-oxide [cytosol] + H2O [cytosol] + NADP+ [cytosol]. (No1), encoded by CYP3A5.
- 2.1786e-05 prot_Q16678 [extracellular] + pmet_HMR_7000 [cytosol] -> 9-hydroxybenzo[a]pyrene-4,5-oxide [cytosol] + H2O [cytosol] + NADP+ [cytosol]. (No2), encoded by CYP1B1.
- 2.1786e-05 prot_Q16678 [extracellular] + pmet_HMR_6992 [cytosol] -> benzo[a]pyrene-9,10-oxide [cytosol] + H2O [cytosol] + NADP+ [cytosol]. (No2), encoded by CYP1B1.
- benzo[a]pyrene + H+ + NADPH + O2 -> pmet_HMR_6993 in the cytosol. (arm), encoded by CYP3A5 or CYP1B1.
- 2.1786e-05 prot_P20815 [extracellular] + pmet_HMR_6993 [cytosol] -> benzo[a]pyrene-7,8-oxide [cytosol] + H2O [cytosol] + NADP+ [cytosol]. (No1), encoded by CYP3A5.
- benzo[a]pyrene-7,8-oxide [cytosol] + H2O [cytosol] + 0.00020745 prot_P07099 [extracellular] -> benzo[a]pyrene-7,8-diol [cytosol]. (No1), encoded by EPHX1.
- benzo[a]pyrene-7,8-diol + GSH + H+ -> pmet_HMR_6998 in the cytosol. (arm), encoded by MGST1 or GSTO2 or GSTP1 or MGST2 or GSTM1 or MGST3 or GSTO1 or GSTM4 or GSTA4 or GSTK1 or GSTM2.
- 2.0276e-07 prot_P10620 [extracellular] + pmet_HMR_6998 [cytosol] -> 7,8-dihydro-7-hydroxy-8-S-glutathionyl-benzo[a]pyrene [cytosol] + H2O [cytosol]. (No1), encoded by MGST1.
- 2.0276e-07 prot_Q9H4Y5 [extracellular] + pmet_HMR_6998 [cytosol] -> 7,8-dihydro-7-hydroxy-8-S-glutathionyl-benzo[a]pyrene [cytosol] + H2O [cytosol]. (No2), encoded by GSTO2.
- 2.0276e-07 prot_P09211 [extracellular] + pmet_HMR_6998 [cytosol] -> 7,8-dihydro-7-hydroxy-8-S-glutathionyl-benzo[a]pyrene [cytosol] + H2O [cytosol]. (No3), encoded by GSTP1.
- 2.0276e-07 prot_Q99735 [extracellular] + pmet_HMR_6998 [cytosol] -> 7,8-dihydro-7-hydroxy-8-S-glutathionyl-benzo[a]pyrene [cytosol] + H2O [cytosol]. (No4), encoded by MGST2.
- 2.0276e-07 prot_P09488 [extracellular] + pmet_HMR_6998 [cytosol] -> 7,8-dihydro-7-hydroxy-8-S-glutathionyl-benzo[a]pyrene [cytosol] + H2O [cytosol]. (No5), encoded by GSTM1.
- 2.0276e-07 prot_O14880 [extracellular] + pmet_HMR_6998 [cytosol] -> 7,8-dihydro-7-hydroxy-8-S-glutathionyl-benzo[a]pyrene [cytosol] + H2O [cytosol]. (No6), encoded by MGST3.
- 2.0276e-07 prot_P78417 [extracellular] + pmet_HMR_6998 [cytosol] -> 7,8-dihydro-7-hydroxy-8-S-glutathionyl-benzo[a]pyrene [cytosol] + H2O [cytosol]. (No7), encoded by GSTO1.
- 2.0276e-07 prot_Q03013 [extracellular] + pmet_HMR_6998 [cytosol] -> 7,8-dihydro-7-hydroxy-8-S-glutathionyl-benzo[a]pyrene [cytosol] + H2O [cytosol]. (No8), encoded by GSTM4.
- 2.0276e-07 prot_O15217 [extracellular] + pmet_HMR_6998 [cytosol] -> 7,8-dihydro-7-hydroxy-8-S-glutathionyl-benzo[a]pyrene [cytosol] + H2O [cytosol]. (No9), encoded by GSTA4.
- 2.0276e-07 prot_Q9Y2Q3 [extracellular] + pmet_HMR_6998 [cytosol] -> 7,8-dihydro-7-hydroxy-8-S-glutathionyl-benzo[a]pyrene [cytosol] + H2O [cytosol]. (No10), encoded by GSTK1.
- 2.0276e-07 prot_P28161 [extracellular] + pmet_HMR_6998 [cytosol] -> 7,8-dihydro-7-hydroxy-8-S-glutathionyl-benzo[a]pyrene [cytosol] + H2O [cytosol]. (No11), encoded by GSTM2.
- benzo[a]pyrene-7,8-diol + H+ + NADPH + O2 -> pmet_HMR_6999 in the cytosol. (arm), encoded by CYP3A5 or CYP1B1.
- 2.1786e-05 prot_P20815 [extracellular] + pmet_HMR_6999 [cytosol] -> benzo[a]pyrene-7,8-dihydrodiol-9,10-oxide [cytosol] + H2O [cytosol] + NADP+ [cytosol]. (No1), encoded by CYP3A5.
- 2.1786e-05 prot_Q16678 [extracellular] + pmet_HMR_6999 [cytosol] -> benzo[a]pyrene-7,8-dihydrodiol-9,10-oxide [cytosol] + H2O [cytosol] + NADP+ [cytosol]. (No2), encoded by CYP1B1.
- benzo[a]pyrene-7,8-diol [cytosol] + 0.00020745 prot_P07099 [extracellular] -> benzo[a]pyrene-7,8-oxide [cytosol] + H2O [cytosol]. (reversible) (No1), encoded by EPHX1.
- 2.1786e-05 prot_Q16678 [extracellular] + pmet_HMR_6993 [cytosol] -> benzo[a]pyrene-7,8-oxide [cytosol] + H2O [cytosol] + NADP+ [cytosol]. (No2), encoded by CYP1B1.
- benzo[a]pyrene + H+ + NADPH + O2 -> pmet_HMR_6994 in the cytosol. (arm), encoded by CYP3A5 or CYP1B1.
- 2.1786e-05 prot_P20815 [extracellular] + pmet_HMR_6994 [cytosol] -> benzo[a]pyrene-4,5-oxide [cytosol] + H2O [cytosol] + NADP+ [cytosol]. (No1), encoded by CYP3A5.
- benzo[a]pyrene-4,5-oxide + GSH + H+ -> pmet_HMR_6995_REV in the cytosol. (reversible) (arm), encoded by MGST1 or GSTO2 or GSTP1 or MGST2 or GSTM1 or MGST3 or GSTO1 or GSTM4 or GSTA4 or GSTK1 or GSTM2.
- 2.0276e-07 prot_P10620 [extracellular] + pmet_HMR_6995_REV [cytosol] -> 4,5-dihydro-4-hydroxy-5-S-glutathionyl-benzo[a]pyrene [cytosol]. (reversible) (No1), encoded by MGST1.
- 4,5-dihydro-4-hydroxy-5-S-glutathionyl-benzo[a]pyrene -> pmet_HMR_6995 in the cytosol. (arm), encoded by MGST1 or GSTO2 or GSTP1 or MGST2 or GSTM1 or MGST3 or GSTO1 or GSTM4 or GSTA4 or GSTK1 or GSTM2.
- 2.8935e-08 prot_P10620 [extracellular] + pmet_HMR_6995 [cytosol] -> benzo[a]pyrene-4,5-oxide [cytosol] + GSH [cytosol] + H+ [cytosol]. (No1), encoded by MGST1.
- (1R,2S)-naphthalene 1,2-oxide + GSH -> pmet_HMR_7003 in the cytosol. (arm), encoded by MGST1 or GSTO2 or GSTP1 or MGST2 or GSTM1 or MGST3 or GSTO1 or GSTM4 or GSTA4 or GSTK1 or GSTM2.
- 2.0276e-07 prot_P10620 [extracellular] + pmet_HMR_7003 [cytosol] -> (1R)-hydroxy-(2R)-glutathionyl-1,2-dihydronaphthalene [cytosol] + H+ [cytosol]. (No1), encoded by MGST1.
- 2.0276e-07 prot_Q9H4Y5 [extracellular] + pmet_HMR_7003 [cytosol] -> (1R)-hydroxy-(2R)-glutathionyl-1,2-dihydronaphthalene [cytosol] + H+ [cytosol]. (No2), encoded by GSTO2.
- 2.0276e-07 prot_P09211 [extracellular] + pmet_HMR_7003 [cytosol] -> (1R)-hydroxy-(2R)-glutathionyl-1,2-dihydronaphthalene [cytosol] + H+ [cytosol]. (No3), encoded by GSTP1.
- 2.0276e-07 prot_Q99735 [extracellular] + pmet_HMR_7003 [cytosol] -> (1R)-hydroxy-(2R)-glutathionyl-1,2-dihydronaphthalene [cytosol] + H+ [cytosol]. (No4), encoded by MGST2.
- 2.0276e-07 prot_P09488 [extracellular] + pmet_HMR_7003 [cytosol] -> (1R)-hydroxy-(2R)-glutathionyl-1,2-dihydronaphthalene [cytosol] + H+ [cytosol]. (No5), encoded by GSTM1.
- 2.0276e-07 prot_O14880 [extracellular] + pmet_HMR_7003 [cytosol] -> (1R)-hydroxy-(2R)-glutathionyl-1,2-dihydronaphthalene [cytosol] + H+ [cytosol]. (No6), encoded by MGST3.
- 2.0276e-07 prot_P78417 [extracellular] + pmet_HMR_7003 [cytosol] -> (1R)-hydroxy-(2R)-glutathionyl-1,2-dihydronaphthalene [cytosol] + H+ [cytosol]. (No7), encoded by GSTO1.
- 2.0276e-07 prot_Q03013 [extracellular] + pmet_HMR_7003 [cytosol] -> (1R)-hydroxy-(2R)-glutathionyl-1,2-dihydronaphthalene [cytosol] + H+ [cytosol]. (No8), encoded by GSTM4.
- 2.0276e-07 prot_O15217 [extracellular] + pmet_HMR_7003 [cytosol] -> (1R)-hydroxy-(2R)-glutathionyl-1,2-dihydronaphthalene [cytosol] + H+ [cytosol]. (No9), encoded by GSTA4.
- 2.0276e-07 prot_Q9Y2Q3 [extracellular] + pmet_HMR_7003 [cytosol] -> (1R)-hydroxy-(2R)-glutathionyl-1,2-dihydronaphthalene [cytosol] + H+ [cytosol]. (No10), encoded by GSTK1.
- 2.0276e-07 prot_P28161 [extracellular] + pmet_HMR_7003 [cytosol] -> (1R)-hydroxy-(2R)-glutathionyl-1,2-dihydronaphthalene [cytosol] + H+ [cytosol]. (No11), encoded by GSTM2.
- (1S,2R)-naphthalene 1,2-oxide + GSH -> pmet_HMR_7013 in the cytosol. (arm), encoded by MGST1 or GSTO2 or GSTP1 or MGST2 or GSTM1 or MGST3 or GSTO1 or GSTM4 or GSTA4 or GSTK1 or GSTM2.
- 2.0276e-07 prot_P10620 [extracellular] + pmet_HMR_7013 [cytosol] -> (1S)-hydroxy-(2S)-glutathionyl-1,2-dihydronaphthalene [cytosol] + H+ [cytosol]. (No1), encoded by MGST1.
- 2.0276e-07 prot_Q9H4Y5 [extracellular] + pmet_HMR_7013 [cytosol] -> (1S)-hydroxy-(2S)-glutathionyl-1,2-dihydronaphthalene [cytosol] + H+ [cytosol]. (No2), encoded by GSTO2.
- 2.0276e-07 prot_P09211 [extracellular] + pmet_HMR_7013 [cytosol] -> (1S)-hydroxy-(2S)-glutathionyl-1,2-dihydronaphthalene [cytosol] + H+ [cytosol]. (No3), encoded by GSTP1.
- 2.0276e-07 prot_Q99735 [extracellular] + pmet_HMR_7013 [cytosol] -> (1S)-hydroxy-(2S)-glutathionyl-1,2-dihydronaphthalene [cytosol] + H+ [cytosol]. (No4), encoded by MGST2.
- 2.0276e-07 prot_P09488 [extracellular] + pmet_HMR_7013 [cytosol] -> (1S)-hydroxy-(2S)-glutathionyl-1,2-dihydronaphthalene [cytosol] + H+ [cytosol]. (No5), encoded by GSTM1.
- 2.0276e-07 prot_O14880 [extracellular] + pmet_HMR_7013 [cytosol] -> (1S)-hydroxy-(2S)-glutathionyl-1,2-dihydronaphthalene [cytosol] + H+ [cytosol]. (No6), encoded by MGST3.
- 2.0276e-07 prot_P78417 [extracellular] + pmet_HMR_7013 [cytosol] -> (1S)-hydroxy-(2S)-glutathionyl-1,2-dihydronaphthalene [cytosol] + H+ [cytosol]. (No7), encoded by GSTO1.
- 2.0276e-07 prot_Q03013 [extracellular] + pmet_HMR_7013 [cytosol] -> (1S)-hydroxy-(2S)-glutathionyl-1,2-dihydronaphthalene [cytosol] + H+ [cytosol]. (No8), encoded by GSTM4.
- 2.0276e-07 prot_O15217 [extracellular] + pmet_HMR_7013 [cytosol] -> (1S)-hydroxy-(2S)-glutathionyl-1,2-dihydronaphthalene [cytosol] + H+ [cytosol]. (No9), encoded by GSTA4.
- 2.0276e-07 prot_Q9Y2Q3 [extracellular] + pmet_HMR_7013 [cytosol] -> (1S)-hydroxy-(2S)-glutathionyl-1,2-dihydronaphthalene [cytosol] + H+ [cytosol]. (No10), encoded by GSTK1.
- 2.0276e-07 prot_P28161 [extracellular] + pmet_HMR_7013 [cytosol] -> (1S)-hydroxy-(2S)-glutathionyl-1,2-dihydronaphthalene [cytosol] + H+ [cytosol]. (No11), encoded by GSTM2.
- aflatoxin B1-exo-8,9-epoxide + GSH + H+ -> pmet_HMR_7022 in the cytosol. (arm), encoded by MGST1 or GSTO2 or GSTP1 or MGST2 or GSTM1 or MGST3 or GSTO1 or GSTM4 or GSTA4 or GSTK1 or GSTM2.
- 2.0276e-07 prot_P10620 [extracellular] + pmet_HMR_7022 [cytosol] -> aflatoxin B1-exo-8,9-epoxide-GSH [cytosol]. (No1), encoded by MGST1.
- 2.0276e-07 prot_Q9H4Y5 [extracellular] + pmet_HMR_7022 [cytosol] -> aflatoxin B1-exo-8,9-epoxide-GSH [cytosol]. (No2), encoded by GSTO2.
- 2.0276e-07 prot_P09211 [extracellular] + pmet_HMR_7022 [cytosol] -> aflatoxin B1-exo-8,9-epoxide-GSH [cytosol]. (No3), encoded by GSTP1.
- 2.0276e-07 prot_Q99735 [extracellular] + pmet_HMR_7022 [cytosol] -> aflatoxin B1-exo-8,9-epoxide-GSH [cytosol]. (No4), encoded by MGST2.
- 2.0276e-07 prot_P09488 [extracellular] + pmet_HMR_7022 [cytosol] -> aflatoxin B1-exo-8,9-epoxide-GSH [cytosol]. (No5), encoded by GSTM1.
- 2.0276e-07 prot_O14880 [extracellular] + pmet_HMR_7022 [cytosol] -> aflatoxin B1-exo-8,9-epoxide-GSH [cytosol]. (No6), encoded by MGST3.
- 2.0276e-07 prot_P78417 [extracellular] + pmet_HMR_7022 [cytosol] -> aflatoxin B1-exo-8,9-epoxide-GSH [cytosol]. (No7), encoded by GSTO1.
- 2.0276e-07 prot_Q03013 [extracellular] + pmet_HMR_7022 [cytosol] -> aflatoxin B1-exo-8,9-epoxide-GSH [cytosol]. (No8), encoded by GSTM4.
- 2.0276e-07 prot_O15217 [extracellular] + pmet_HMR_7022 [cytosol] -> aflatoxin B1-exo-8,9-epoxide-GSH [cytosol]. (No9), encoded by GSTA4.
- 2.0276e-07 prot_Q9Y2Q3 [extracellular] + pmet_HMR_7022 [cytosol] -> aflatoxin B1-exo-8,9-epoxide-GSH [cytosol]. (No10), encoded by GSTK1.
- 2.0276e-07 prot_P28161 [extracellular] + pmet_HMR_7022 [cytosol] -> aflatoxin B1-exo-8,9-epoxide-GSH [cytosol]. (No11), encoded by GSTM2.
- GSH + trichloroethene -> pmet_HMR_7029 in the cytosol. (arm), encoded by MGST1 or GSTO2 or GSTP1 or MGST2 or GSTM1 or MGST3 or GSTO1 or GSTM4 or GSTA4 or GSTK1 or GSTM2.
- 2.0276e-07 prot_P10620 [extracellular] + pmet_HMR_7029 [cytosol] -> hydrochloride [cytosol] + S-(1,2-dichlorovinyl)glutathione [cytosol]. (No1), encoded by MGST1.
- 2.0276e-07 prot_Q9H4Y5 [extracellular] + pmet_HMR_7029 [cytosol] -> hydrochloride [cytosol] + S-(1,2-dichlorovinyl)glutathione [cytosol]. (No2), encoded by GSTO2.
- 2.0276e-07 prot_P09211 [extracellular] + pmet_HMR_7029 [cytosol] -> hydrochloride [cytosol] + S-(1,2-dichlorovinyl)glutathione [cytosol]. (No3), encoded by GSTP1.
- 2.0276e-07 prot_Q99735 [extracellular] + pmet_HMR_7029 [cytosol] -> hydrochloride [cytosol] + S-(1,2-dichlorovinyl)glutathione [cytosol]. (No4), encoded by MGST2.
- 2.0276e-07 prot_P09488 [extracellular] + pmet_HMR_7029 [cytosol] -> hydrochloride [cytosol] + S-(1,2-dichlorovinyl)glutathione [cytosol]. (No5), encoded by GSTM1.
- 2.0276e-07 prot_O14880 [extracellular] + pmet_HMR_7029 [cytosol] -> hydrochloride [cytosol] + S-(1,2-dichlorovinyl)glutathione [cytosol]. (No6), encoded by MGST3.
- 2.0276e-07 prot_P78417 [extracellular] + pmet_HMR_7029 [cytosol] -> hydrochloride [cytosol] + S-(1,2-dichlorovinyl)glutathione [cytosol]. (No7), encoded by GSTO1.
- 2.0276e-07 prot_Q03013 [extracellular] + pmet_HMR_7029 [cytosol] -> hydrochloride [cytosol] + S-(1,2-dichlorovinyl)glutathione [cytosol]. (No8), encoded by GSTM4.
- 2.0276e-07 prot_O15217 [extracellular] + pmet_HMR_7029 [cytosol] -> hydrochloride [cytosol] + S-(1,2-dichlorovinyl)glutathione [cytosol]. (No9), encoded by GSTA4.
- 2.0276e-07 prot_Q9Y2Q3 [extracellular] + pmet_HMR_7029 [cytosol] -> hydrochloride [cytosol] + S-(1,2-dichlorovinyl)glutathione [cytosol]. (No10), encoded by GSTK1.
- 2.0276e-07 prot_P28161 [extracellular] + pmet_HMR_7029 [cytosol] -> hydrochloride [cytosol] + S-(1,2-dichlorovinyl)glutathione [cytosol]. (No11), encoded by GSTM2.
- bromobenzene-3,4-oxide + GSH + H+ -> pmet_HMR_7041 in the cytosol. (arm), encoded by MGST1 or GSTO2 or GSTP1 or MGST2 or GSTM1 or MGST3 or GSTO1 or GSTM4 or GSTA4 or GSTK1 or GSTM2.
- 2.0276e-07 prot_P10620 [extracellular] + pmet_HMR_7041 [cytosol] -> 3,4-dihydro-3-hydroxy-4-S-glutathionyl bromobenzene [cytosol]. (No1), encoded by MGST1.
- 2.0276e-07 prot_Q9H4Y5 [extracellular] + pmet_HMR_7041 [cytosol] -> 3,4-dihydro-3-hydroxy-4-S-glutathionyl bromobenzene [cytosol]. (No2), encoded by GSTO2.
- 2.0276e-07 prot_P09211 [extracellular] + pmet_HMR_7041 [cytosol] -> 3,4-dihydro-3-hydroxy-4-S-glutathionyl bromobenzene [cytosol]. (No3), encoded by GSTP1.
- 2.0276e-07 prot_Q99735 [extracellular] + pmet_HMR_7041 [cytosol] -> 3,4-dihydro-3-hydroxy-4-S-glutathionyl bromobenzene [cytosol]. (No4), encoded by MGST2.
- 2.0276e-07 prot_P09488 [extracellular] + pmet_HMR_7041 [cytosol] -> 3,4-dihydro-3-hydroxy-4-S-glutathionyl bromobenzene [cytosol]. (No5), encoded by GSTM1.
- 2.0276e-07 prot_O14880 [extracellular] + pmet_HMR_7041 [cytosol] -> 3,4-dihydro-3-hydroxy-4-S-glutathionyl bromobenzene [cytosol]. (No6), encoded by MGST3.
- 2.0276e-07 prot_P78417 [extracellular] + pmet_HMR_7041 [cytosol] -> 3,4-dihydro-3-hydroxy-4-S-glutathionyl bromobenzene [cytosol]. (No7), encoded by GSTO1.
- 2.0276e-07 prot_Q03013 [extracellular] + pmet_HMR_7041 [cytosol] -> 3,4-dihydro-3-hydroxy-4-S-glutathionyl bromobenzene [cytosol]. (No8), encoded by GSTM4.
- 2.0276e-07 prot_O15217 [extracellular] + pmet_HMR_7041 [cytosol] -> 3,4-dihydro-3-hydroxy-4-S-glutathionyl bromobenzene [cytosol]. (No9), encoded by GSTA4.
- 2.0276e-07 prot_Q9Y2Q3 [extracellular] + pmet_HMR_7041 [cytosol] -> 3,4-dihydro-3-hydroxy-4-S-glutathionyl bromobenzene [cytosol]. (No10), encoded by GSTK1.
- 2.0276e-07 prot_P28161 [extracellular] + pmet_HMR_7041 [cytosol] -> 3,4-dihydro-3-hydroxy-4-S-glutathionyl bromobenzene [cytosol]. (No11), encoded by GSTM2.
- bromobenzene-2,3-oxide + GSH + H+ -> pmet_HMR_7050 in the cytosol. (arm), encoded by MGST1 or GSTO2 or GSTP1 or MGST2 or GSTM1 or MGST3 or GSTO1 or GSTM4 or GSTA4 or GSTK1 or GSTM2.
- 2.0276e-07 prot_P10620 [extracellular] + pmet_HMR_7050 [cytosol] -> 2,3-dihydro-2-S-glutathionyl-3-hydroxy bromobenzene [cytosol]. (No1), encoded by MGST1.
- 2.0276e-07 prot_Q9H4Y5 [extracellular] + pmet_HMR_7050 [cytosol] -> 2,3-dihydro-2-S-glutathionyl-3-hydroxy bromobenzene [cytosol]. (No2), encoded by GSTO2.
- 2.0276e-07 prot_P09211 [extracellular] + pmet_HMR_7050 [cytosol] -> 2,3-dihydro-2-S-glutathionyl-3-hydroxy bromobenzene [cytosol]. (No3), encoded by GSTP1.
- 2.0276e-07 prot_Q99735 [extracellular] + pmet_HMR_7050 [cytosol] -> 2,3-dihydro-2-S-glutathionyl-3-hydroxy bromobenzene [cytosol]. (No4), encoded by MGST2.
- 2.0276e-07 prot_P09488 [extracellular] + pmet_HMR_7050 [cytosol] -> 2,3-dihydro-2-S-glutathionyl-3-hydroxy bromobenzene [cytosol]. (No5), encoded by GSTM1.
- 2.0276e-07 prot_O14880 [extracellular] + pmet_HMR_7050 [cytosol] -> 2,3-dihydro-2-S-glutathionyl-3-hydroxy bromobenzene [cytosol]. (No6), encoded by MGST3.
- 2.0276e-07 prot_P78417 [extracellular] + pmet_HMR_7050 [cytosol] -> 2,3-dihydro-2-S-glutathionyl-3-hydroxy bromobenzene [cytosol]. (No7), encoded by GSTO1.
- 2.0276e-07 prot_Q03013 [extracellular] + pmet_HMR_7050 [cytosol] -> 2,3-dihydro-2-S-glutathionyl-3-hydroxy bromobenzene [cytosol]. (No8), encoded by GSTM4.
- 2.0276e-07 prot_O15217 [extracellular] + pmet_HMR_7050 [cytosol] -> 2,3-dihydro-2-S-glutathionyl-3-hydroxy bromobenzene [cytosol]. (No9), encoded by GSTA4.
- 2.0276e-07 prot_Q9Y2Q3 [extracellular] + pmet_HMR_7050 [cytosol] -> 2,3-dihydro-2-S-glutathionyl-3-hydroxy bromobenzene [cytosol]. (No10), encoded by GSTK1.
- 2.0276e-07 prot_P28161 [extracellular] + pmet_HMR_7050 [cytosol] -> 2,3-dihydro-2-S-glutathionyl-3-hydroxy bromobenzene [cytosol]. (No11), encoded by GSTM2.
- 1-nitronaphthalene-5,6-oxide + GSH + H+ -> pmet_HMR_7079 in the cytosol. (arm), encoded by MGST1 or GSTO2 or GSTP1 or MGST2 or GSTM1 or MGST3 or GSTO1 or GSTM4 or GSTA4 or GSTK1 or GSTM2.
- 2.0276e-07 prot_P10620 [extracellular] + pmet_HMR_7079 [cytosol] -> 1-nitro-5-hydroxy-6-glutathionyl-5,6-dihydronaphthalene [cytosol]. (No1), encoded by MGST1.
- 2.0276e-07 prot_Q9H4Y5 [extracellular] + pmet_HMR_7079 [cytosol] -> 1-nitro-5-hydroxy-6-glutathionyl-5,6-dihydronaphthalene [cytosol]. (No2), encoded by GSTO2.
- 2.0276e-07 prot_P09211 [extracellular] + pmet_HMR_7079 [cytosol] -> 1-nitro-5-hydroxy-6-glutathionyl-5,6-dihydronaphthalene [cytosol]. (No3), encoded by GSTP1.
- 2.0276e-07 prot_Q99735 [extracellular] + pmet_HMR_7079 [cytosol] -> 1-nitro-5-hydroxy-6-glutathionyl-5,6-dihydronaphthalene [cytosol]. (No4), encoded by MGST2.
- 2.0276e-07 prot_P09488 [extracellular] + pmet_HMR_7079 [cytosol] -> 1-nitro-5-hydroxy-6-glutathionyl-5,6-dihydronaphthalene [cytosol]. (No5), encoded by GSTM1.
- 2.0276e-07 prot_O14880 [extracellular] + pmet_HMR_7079 [cytosol] -> 1-nitro-5-hydroxy-6-glutathionyl-5,6-dihydronaphthalene [cytosol]. (No6), encoded by MGST3.
- 2.0276e-07 prot_P78417 [extracellular] + pmet_HMR_7079 [cytosol] -> 1-nitro-5-hydroxy-6-glutathionyl-5,6-dihydronaphthalene [cytosol]. (No7), encoded by GSTO1.
- 2.0276e-07 prot_Q03013 [extracellular] + pmet_HMR_7079 [cytosol] -> 1-nitro-5-hydroxy-6-glutathionyl-5,6-dihydronaphthalene [cytosol]. (No8), encoded by GSTM4.
- 2.0276e-07 prot_O15217 [extracellular] + pmet_HMR_7079 [cytosol] -> 1-nitro-5-hydroxy-6-glutathionyl-5,6-dihydronaphthalene [cytosol]. (No9), encoded by GSTA4.
- 2.0276e-07 prot_Q9Y2Q3 [extracellular] + pmet_HMR_7079 [cytosol] -> 1-nitro-5-hydroxy-6-glutathionyl-5,6-dihydronaphthalene [cytosol]. (No10), encoded by GSTK1.
- 2.0276e-07 prot_P28161 [extracellular] + pmet_HMR_7079 [cytosol] -> 1-nitro-5-hydroxy-6-glutathionyl-5,6-dihydronaphthalene [cytosol]. (No11), encoded by GSTM2.
- 1-nitronaphthalene-5,6-oxide + GSH + H+ -> pmet_HMR_7080 in the cytosol. (arm), encoded by MGST1 or GSTO2 or GSTP1 or MGST2 or GSTM1 or MGST3 or GSTO1 or GSTM4 or GSTA4 or GSTK1 or GSTM2.
- 2.0276e-07 prot_P10620 [extracellular] + pmet_HMR_7080 [cytosol] -> 1-nitro-5-glutathionyl-6-hydroxy-5,6-dihydronaphthalene [cytosol]. (No1), encoded by MGST1.
- 2.0276e-07 prot_Q9H4Y5 [extracellular] + pmet_HMR_7080 [cytosol] -> 1-nitro-5-glutathionyl-6-hydroxy-5,6-dihydronaphthalene [cytosol]. (No2), encoded by GSTO2.
- 2.0276e-07 prot_P09211 [extracellular] + pmet_HMR_7080 [cytosol] -> 1-nitro-5-glutathionyl-6-hydroxy-5,6-dihydronaphthalene [cytosol]. (No3), encoded by GSTP1.
- 2.0276e-07 prot_Q99735 [extracellular] + pmet_HMR_7080 [cytosol] -> 1-nitro-5-glutathionyl-6-hydroxy-5,6-dihydronaphthalene [cytosol]. (No4), encoded by MGST2.
- 2.0276e-07 prot_P09488 [extracellular] + pmet_HMR_7080 [cytosol] -> 1-nitro-5-glutathionyl-6-hydroxy-5,6-dihydronaphthalene [cytosol]. (No5), encoded by GSTM1.
- 2.0276e-07 prot_O14880 [extracellular] + pmet_HMR_7080 [cytosol] -> 1-nitro-5-glutathionyl-6-hydroxy-5,6-dihydronaphthalene [cytosol]. (No6), encoded by MGST3.
- 2.0276e-07 prot_P78417 [extracellular] + pmet_HMR_7080 [cytosol] -> 1-nitro-5-glutathionyl-6-hydroxy-5,6-dihydronaphthalene [cytosol]. (No7), encoded by GSTO1.
- 2.0276e-07 prot_Q03013 [extracellular] + pmet_HMR_7080 [cytosol] -> 1-nitro-5-glutathionyl-6-hydroxy-5,6-dihydronaphthalene [cytosol]. (No8), encoded by GSTM4.
- 2.0276e-07 prot_O15217 [extracellular] + pmet_HMR_7080 [cytosol] -> 1-nitro-5-glutathionyl-6-hydroxy-5,6-dihydronaphthalene [cytosol]. (No9), encoded by GSTA4.
- 2.0276e-07 prot_Q9Y2Q3 [extracellular] + pmet_HMR_7080 [cytosol] -> 1-nitro-5-glutathionyl-6-hydroxy-5,6-dihydronaphthalene [cytosol]. (No10), encoded by GSTK1.
- 2.0276e-07 prot_P28161 [extracellular] + pmet_HMR_7080 [cytosol] -> 1-nitro-5-glutathionyl-6-hydroxy-5,6-dihydronaphthalene [cytosol]. (No11), encoded by GSTM2.
- 1-nitronaphthalene-7,8-oxide + GSH + H+ -> pmet_HMR_7083 in the cytosol. (arm), encoded by MGST1 or GSTO2 or GSTP1 or MGST2 or GSTM1 or MGST3 or GSTO1 or GSTM4 or GSTA4 or GSTK1 or GSTM2.
- 2.0276e-07 prot_P10620 [extracellular] + pmet_HMR_7083 [cytosol] -> 1-nitro-7-hydroxy-8-glutathionyl-7,8-dihydronaphthalene [cytosol]. (No1), encoded by MGST1.
- 2.0276e-07 prot_Q9H4Y5 [extracellular] + pmet_HMR_7083 [cytosol] -> 1-nitro-7-hydroxy-8-glutathionyl-7,8-dihydronaphthalene [cytosol]. (No2), encoded by GSTO2.
- 2.0276e-07 prot_P09211 [extracellular] + pmet_HMR_7083 [cytosol] -> 1-nitro-7-hydroxy-8-glutathionyl-7,8-dihydronaphthalene [cytosol]. (No3), encoded by GSTP1.
- 2.0276e-07 prot_Q99735 [extracellular] + pmet_HMR_7083 [cytosol] -> 1-nitro-7-hydroxy-8-glutathionyl-7,8-dihydronaphthalene [cytosol]. (No4), encoded by MGST2.
- 2.0276e-07 prot_P09488 [extracellular] + pmet_HMR_7083 [cytosol] -> 1-nitro-7-hydroxy-8-glutathionyl-7,8-dihydronaphthalene [cytosol]. (No5), encoded by GSTM1.
- 2.0276e-07 prot_O14880 [extracellular] + pmet_HMR_7083 [cytosol] -> 1-nitro-7-hydroxy-8-glutathionyl-7,8-dihydronaphthalene [cytosol]. (No6), encoded by MGST3.
- 2.0276e-07 prot_P78417 [extracellular] + pmet_HMR_7083 [cytosol] -> 1-nitro-7-hydroxy-8-glutathionyl-7,8-dihydronaphthalene [cytosol]. (No7), encoded by GSTO1.
- 2.0276e-07 prot_Q03013 [extracellular] + pmet_HMR_7083 [cytosol] -> 1-nitro-7-hydroxy-8-glutathionyl-7,8-dihydronaphthalene [cytosol]. (No8), encoded by GSTM4.
- 2.0276e-07 prot_O15217 [extracellular] + pmet_HMR_7083 [cytosol] -> 1-nitro-7-hydroxy-8-glutathionyl-7,8-dihydronaphthalene [cytosol]. (No9), encoded by GSTA4.
- 2.0276e-07 prot_Q9Y2Q3 [extracellular] + pmet_HMR_7083 [cytosol] -> 1-nitro-7-hydroxy-8-glutathionyl-7,8-dihydronaphthalene [cytosol]. (No10), encoded by GSTK1.
- 2.0276e-07 prot_P28161 [extracellular] + pmet_HMR_7083 [cytosol] -> 1-nitro-7-hydroxy-8-glutathionyl-7,8-dihydronaphthalene [cytosol]. (No11), encoded by GSTM2.
- 1-nitronaphthalene-7,8-oxide + GSH + H+ -> pmet_HMR_7084 in the cytosol. (arm), encoded by MGST1 or GSTO2 or GSTP1 or MGST2 or GSTM1 or MGST3 or GSTO1 or GSTM4 or GSTA4 or GSTK1 or GSTM2.
- 2.0276e-07 prot_P10620 [extracellular] + pmet_HMR_7084 [cytosol] -> 1-nitro-7-glutathionyl-8-hydroxy-7,8-dihydronaphthalene [cytosol]. (No1), encoded by MGST1.
- 2.0276e-07 prot_Q9H4Y5 [extracellular] + pmet_HMR_7084 [cytosol] -> 1-nitro-7-glutathionyl-8-hydroxy-7,8-dihydronaphthalene [cytosol]. (No2), encoded by GSTO2.
- 2.0276e-07 prot_P09211 [extracellular] + pmet_HMR_7084 [cytosol] -> 1-nitro-7-glutathionyl-8-hydroxy-7,8-dihydronaphthalene [cytosol]. (No3), encoded by GSTP1.
- 2.0276e-07 prot_Q99735 [extracellular] + pmet_HMR_7084 [cytosol] -> 1-nitro-7-glutathionyl-8-hydroxy-7,8-dihydronaphthalene [cytosol]. (No4), encoded by MGST2.
- 2.0276e-07 prot_P09488 [extracellular] + pmet_HMR_7084 [cytosol] -> 1-nitro-7-glutathionyl-8-hydroxy-7,8-dihydronaphthalene [cytosol]. (No5), encoded by GSTM1.
- 2.0276e-07 prot_O14880 [extracellular] + pmet_HMR_7084 [cytosol] -> 1-nitro-7-glutathionyl-8-hydroxy-7,8-dihydronaphthalene [cytosol]. (No6), encoded by MGST3.
- 2.0276e-07 prot_P78417 [extracellular] + pmet_HMR_7084 [cytosol] -> 1-nitro-7-glutathionyl-8-hydroxy-7,8-dihydronaphthalene [cytosol]. (No7), encoded by GSTO1.
- 2.0276e-07 prot_Q03013 [extracellular] + pmet_HMR_7084 [cytosol] -> 1-nitro-7-glutathionyl-8-hydroxy-7,8-dihydronaphthalene [cytosol]. (No8), encoded by GSTM4.
- 2.0276e-07 prot_O15217 [extracellular] + pmet_HMR_7084 [cytosol] -> 1-nitro-7-glutathionyl-8-hydroxy-7,8-dihydronaphthalene [cytosol]. (No9), encoded by GSTA4.
- 2.0276e-07 prot_Q9Y2Q3 [extracellular] + pmet_HMR_7084 [cytosol] -> 1-nitro-7-glutathionyl-8-hydroxy-7,8-dihydronaphthalene [cytosol]. (No10), encoded by GSTK1.
- 2.0276e-07 prot_P28161 [extracellular] + pmet_HMR_7084 [cytosol] -> 1-nitro-7-glutathionyl-8-hydroxy-7,8-dihydronaphthalene [cytosol]. (No11), encoded by GSTM2.
- 2,2-dichloroacetaldehyde + GSH + H+ -> pmet_HMR_7089 in the cytosol. (arm), encoded by MGST1 or GSTO2 or GSTP1 or MGST2 or GSTM1 or MGST3 or GSTO1 or GSTM4 or GSTA4 or GSTK1 or GSTM2.
- 2.0276e-07 prot_P10620 [extracellular] + pmet_HMR_7089 [cytosol] -> S-(2,2-dichloro-1-hydroxy)ethyl glutathione [cytosol]. (No1), encoded by MGST1.